Citrate cycle (TCA cycle) in an organism or community that the file does not name
Subsystem of bin25.fa_assembly.RAST.mdl (vicru93/Community-scale-metabolic-modelling-in-AD), a genome-scale metabolic model of an organism or community that the file does not name. It holds 7 reactions and 16 genes.
The model file names no subsystems; reactions are grouped by the subsystem or pathway that their identifiers have in BiGG, VMH, KEGG or MetaCyc, so a group may be only a fragment of its pathway.

reaction | equation | compartment | EC | gene rule | PMID
rxn00250_c0: Pyruvate:carbon-dioxide ligase (ADP-forming) | ATP + Pyruvate + H2CO3 <=> ADP + Phosphate + Oxaloacetate + H+ | cytosol | 6.4.1.1 | bin25.fa_assembly.RAST.CDS.2171 and bin25.fa_assembly.RAST.CDS.1683 and bin25.fa_assembly.RAST.CDS.1683_mRNA and bin25.fa_assembly.RAST.CDS.2171_mRNA | -
rxn00799_c0: (S)-malate hydro-lyase (fumarate-forming) | L-Malate <=> H2O + Fumarate | cytosol | 4.2.1.2 | bin25.fa_assembly.RAST.CDS.2577 or bin25.fa_assembly.RAST.CDS.2578 | -
rxn01387_c0: Isocitrate:NADP+ oxidoreductase (decarboxylating) | NADP + Isocitrate <=> NADPH + H+ + Oxalosuccinate | cytosol | 1.1.1.42 | bin25.fa_assembly.RAST.CDS.507 and bin25.fa_assembly.RAST.CDS.507_mRNA | -
rxn00199_c0: oxalosuccinate carboxy-lyase (2-oxoglutarate-forming) | H+ + Oxalosuccinate => CO2 + 2-Oxoglutarate | cytosol | 4.1.1.-, 1.1.1.42 | bin25.fa_assembly.RAST.CDS.507 and bin25.fa_assembly.RAST.CDS.507_mRNA | -
rxn14048_c0: 2-oxoglutarate:ferredoxin oxidoreductase (decarboxylating) | CoA + 2-Oxoglutarate + 2 Oxidizedferredoxin => CO2 + H+ + Succinyl-CoA + 2 Reducedferredoxin | cytosol | 1.2.7.3 | bin25.fa_assembly.RAST.CDS.37 and bin25.fa_assembly.RAST.CDS.36 and bin25.fa_assembly.RAST.CDS.39 and bin25.fa_assembly.RAST.CDS.38 | -
rxn01388_c0: isocitrate hydro-lyase (cis-aconitate-forming) | Isocitrate <=> H2O + cis-Aconitate | cytosol | 4.2.1.3 | bin25.fa_assembly.RAST.CDS.506_mRNA and bin25.fa_assembly.RAST.CDS.505_mRNA and bin25.fa_assembly.RAST.CDS.505 and bin25.fa_assembly.RAST.CDS.506 | -
rxn00974_c0: citrate hydro-lyase (cis-aconitate-forming) | Citrate <=> H2O + cis-Aconitate | cytosol | 4.2.1.4, 4.2.1.3 | (bin25.fa_assembly.RAST.CDS.505_mRNA and bin25.fa_assembly.RAST.CDS.505) or (bin25.fa_assembly.RAST.CDS.506_mRNA and bin25.fa_assembly.RAST.CDS.506) | -

Genes: bin25.fa_assembly.RAST.CDS.507, bin25.fa_assembly.RAST.CDS.507_mRNA, bin25.fa_assembly.RAST.CDS.2171, bin25.fa_assembly.RAST.CDS.1683, bin25.fa_assembly.RAST.CDS.1683_mRNA, bin25.fa_assembly.RAST.CDS.2171_mRNA, bin25.fa_assembly.RAST.CDS.2577, bin25.fa_assembly.RAST.CDS.2578, bin25.fa_assembly.RAST.CDS.506_mRNA, bin25.fa_assembly.RAST.CDS.505_mRNA, bin25.fa_assembly.RAST.CDS.505, bin25.fa_assembly.RAST.CDS.506, bin25.fa_assembly.RAST.CDS.37, bin25.fa_assembly.RAST.CDS.36, bin25.fa_assembly.RAST.CDS.39, bin25.fa_assembly.RAST.CDS.38